104628.50 (emmamglass/ProbioticsAndWomensHealth): Propanoate metabolism
Organism: Helicobacter suis
9 reactions and 12 genes.
The model file names no subsystems; reactions are grouped by the subsystem or pathway that their identifiers have in BiGG, VMH, KEGG or MetaCyc, so a group may be only a fragment of its pathway.
The model names genes by KEGG entries, such as ccf:YSQ_08575. These are probably homologs, not this organism's own genes.

reaction | equation | compartment | EC | gene rule | PMID
rxn35418_c: ATP:propanoate adenyltransferase | ATP + Propionate -> Propionyladenylate + PPi | cytosol | 6.2.1.1, 6.2.1.17 | ccf:YSQ_08575 or lok:Loa_02491 | -
rxn35424_c: Propionyladenylate:Coa Propionyltransferase | CoA + Propionyladenylate <-> AMP + H+ + Propionyl-CoA | cytosol | 6.2.1.1, 6.2.1.17 | ccf:YSQ_08575 or lok:Loa_02491 | -
rxn14178_c: 2-oxobutanoate:ferredoxin 2-oxidoreductase (CoA-propanoylating) | 2-Oxobutyrate + CoA + 2 Oxidizedferredoxin <-> CO2 + H+ + Propionyl-CoA + 2 Reducedferredoxin | cytosol | 1.2.7.1, 1.2.7.2 | hfe:HFELIS_07800 or hfe:HFELIS_07820 or hce:HCW_08665 or hfe:HFELIS_07810 | -
rxn28107_c: PTAALT-RXN | Phosphate + Propionyl-CoA <-> Propionyl phosphate + CoA | cytosol | 2.3.1.-, 2.3.1.222, 2.3.1.8 | hbi:HBZC1_15270 | -
rxn28091_c: ATP:propanoate phosphotransferase | ATP + Propionate <-> ADP + Propionyl phosphate | cytosol | 2.7.2.1, 2.7.2.15 | hhm:BN341_1290 | -
rxn32739_c: Propanoyl-Coa:Oxaloacetate C-Propanoyltransferase | H2O + Oxaloacetate + Propionyl-CoA -> CoA + H+ + 2-Methylcitrate | cytosol | 2.3.3.5, 4.1.3.31 | ccf:YSQ_08565 | -
rxn33492_c: 2-Hydroxybutane-1,2,3-tricarboxylate hydro-lyase | 2-Methylcitrate <-> cis-2-Methylaconitate + H2O | cytosol | 4.2.1.79 | ccc:G157_07335 | -
rxn33789_c: 2-Methylisocitrate Dehydratase | H2O + cis-2-Methylaconitate <-> Methylisocitrate | cytosol | 4.2.1.99 | hfe:HFELIS_02910 | -
rxn31866_c: (2S,3R)-3-Hydroxybutane-1,2,3-tricarboxylate pyruvate-lyase | Methylisocitrate <-> Pyruvate + Succinate | cytosol | 4.1.3.30 | ccol:BN865_01480c | -

Genes: ccf:YSQ_08575, lok:Loa_02491, hfe:HFELIS_07800, hfe:HFELIS_07820, hce:HCW_08665, hfe:HFELIS_07810, ccol:BN865_01480c, hbi:HBZC1_15270, hhm:BN341_1290, ccc:G157_07335, hfe:HFELIS_02910, ccf:YSQ_08565